One subsystem of Acidaminococcus intestini RyC MR95 (petemeng/metagenomics-best-practices), a genome-scale metabolic model of Acidaminococcus intestini: 15 reactions and 4 genes.
The model file names no subsystems; reactions are grouped by the subsystem or pathway that their identifiers have in BiGG, VMH, KEGG or MetaCyc, so a group may be only a fragment of its pathway.

1. Hydrolysis of L-alanyl-L-aspartate, EC 3.4.11.23
   L-alanyl-L-aspartate + H2O <-> L-alanine + L-aspartate  (cytosol)
   Genes: 568816.8.peg.1170 or 568816.8.peg.579 or 568816.8.peg.585 or 568816.8.peg.488

2. Hydrolysis of L-alanyl-L-glutamine, EC 3.4.11.23
   L-alanyl-L-glutamine + H2O <-> L-alanine + L-glutamine  (cytosol)
   Genes: 568816.8.peg.1170 or 568816.8.peg.579 or 568816.8.peg.585 or 568816.8.peg.488

3. Hydrolysis of L-alanyl-L-glutamate, EC 3.4.11.23
   L-alanyl-L-glutamate + H2O <-> L-alanine + L-glutamate  (cytosol)
   Genes: 568816.8.peg.1170 or 568816.8.peg.579 or 568816.8.peg.585 or 568816.8.peg.488

4. Hydrolysis of L-alanylglycine, EC 3.4.11.23
   L-alanylglycine + H2O <-> L-alanine + Glycine  (cytosol)
   Genes: 568816.8.peg.1170 or 568816.8.peg.579 or 568816.8.peg.585 or 568816.8.peg.488

5. Hydrolysis of L-alanyl-L-histidine, EC 3.4.11.23
   L-alanyl-L-histidine + H2O <-> L-alanine + L-histidine  (cytosol)
   Genes: 568816.8.peg.1170 or 568816.8.peg.579 or 568816.8.peg.585 or 568816.8.peg.488

6. Hydrolysis of L-alanyl-L-leucine, EC 3.4.11.23
   L-alanyl-L-leucine + H2O <-> L-alanine + L-leucine  (cytosol)
   Genes: 568816.8.peg.1170 or 568816.8.peg.579 or 568816.8.peg.585 or 568816.8.peg.488

7. Hydrolysis of L-alanyl-L-threonine, EC 3.4.11.23
   L-alanyl-L-threonine + H2O <-> L-alanine + L-threonine  (cytosol)
   Genes: 568816.8.peg.1170 or 568816.8.peg.579 or 568816.8.peg.585 or 568816.8.peg.488

8. Hydrolysis of L-methionyl-L-alanine, EC 3.4.11.23
   H2O + L-methionyl-L-alanine <-> L-alanine + L-methionine  (cytosol)
   Genes: 568816.8.peg.1170 or 568816.8.peg.488 or 568816.8.peg.579 or 568816.8.peg.585

9. Hydrolysis of Glycyl-L-methionine, EC 3.4.11.23
   Glycyl-L-methionine + H2O <-> Glycine + L-methionine  (cytosol)
   Genes: 568816.8.peg.1170 or 568816.8.peg.579 or 568816.8.peg.585 or 568816.8.peg.488

10. Hydrolysis of Glycyl-L-asparagine, EC 3.4.11.23
   Glycyl-L-asparagine + H2O <-> L-asparagine + Glycine  (cytosol)
   Genes: 568816.8.peg.1170 or 568816.8.peg.579 or 568816.8.peg.585 or 568816.8.peg.488

11. Hydrolysis of Glycyl-L-aspartate, EC 3.4.11.23
   Glycyl-L-aspartate + H2O <-> L-aspartate + Glycine  (cytosol)
   Genes: 568816.8.peg.1170 or 568816.8.peg.579 or 568816.8.peg.585 or 568816.8.peg.488

12. Hydrolysis of Glycyl-L-glutamine, EC 3.4.11.23
   Glycyl-L-glutamine + H2O <-> L-glutamine + Glycine  (cytosol)
   Genes: 568816.8.peg.1170 or 568816.8.peg.579 or 568816.8.peg.585 or 568816.8.peg.488

13. Hydrolysis of Glycyl-L-glutamate, EC 3.4.11.23
   Glycyl-L-glutamate + H2O <-> L-glutamate + Glycine  (cytosol)
   Genes: 568816.8.peg.1170 or 568816.8.peg.579 or 568816.8.peg.585 or 568816.8.peg.488

14. Hydrolysis of Glycyl-L-tyrosine, EC 3.4.11.23
   Glycyl-L-tyrosine + H2O <-> Glycine + L-tyrosine  (cytosol)
   Genes: 568816.8.peg.1170 or 568816.8.peg.579 or 568816.8.peg.585 or 568816.8.peg.488

15. Gly-Cys aminopeptidase
   Gly-Cys + H2O -> L-cysteine + Glycine  (cytosol)
   Genes: 568816.8.peg.1170 or 568816.8.peg.579 or 568816.8.peg.585 or 568816.8.peg.488

Subsystem: Peptide metabolism